# Cardiolipin Biosynthesis CL(i-14:0/a-13:0/a-17:0/i-18:0) (SMP0060896, PW061846)

Organism: Homo sapiens
Category: Disease

## Description
Cardiolipin (CL) is an important component of the inner mitochondrial membrane where it constitutes about 20% of the total lipid composition. It is essential for the optimal function of numerous enzymes that are involved in mitochondrial energy metabolism. (Wikipedia) Cardiolipin biosynthesis occurs mainly in the mitochondria, but there also exists an alternative synthesis route for CDP-diacylglycerol that takes place in the endoplasmic reticulum. This second route may supplement this pathway. All membrane-localized enzymes are coloured dark green in the image. First, dihydroxyacetone phosphate (or glycerone phosphate) from glycolysis is used by the cytosolic enzyme glycerol-3-phosphate dehydrogenase [NAD(+)] to synthesize sn-glycerol 3-phosphate. Second, the mitochondrial outer membrane enzyme glycerol-3-phosphate acyltransferase esterifies an acyl-group to the sn-1 position of sn-glycerol 3-phosphate to form 1-acyl-sn-glycerol 3-phosphate (lysophosphatidic acid or LPA). Third, the enzyme 1-acyl-sn-glycerol-3-phosphate acyltransferase converts LPA into phosphatidic acid (PA or 1,2-diacyl-sn-glycerol 3-phosphate) by esterifying an acyl-group to the sn-2 position of the glycerol backbone. PA is then transferred to the inner mitochondrial membrane to continue cardiolipin synthesis. Fourth, magnesium-dependent phosphatidate cytidylyltransferase catalyzes the conversion of PA into CDP-diacylglycerol. Fifth, CDP-diacylglycerol--glycerol-3-phosphate 3-phosphatidyltransferase synthesizes phosphatidylglycerophosphate (PGP). Sixth, phosphatidylglycerophosphatase and protein-tyrosine phosphatase dephosphorylates PGP to form phosphatidylglycerol (PG). Last, cardiolipin synthase catalyzes the synthesis of cardiolipin by transferring a phosphatidyl group from a second CDP-diacylglycerol to PG. It requires a divalent metal cation cofactor. Newly synthesized cardiolipins undergo remodeling, a process carried out by the enzyme tafazzin. A mutated tafazzin gene disrupts this post-synthetic remodeling and causes Barth syndrome (BTHS), an X-linked human disease (PMID: 16973164). BTHS patients seem to lack acyl specificity and consequently, many potential cardiolipin species can exist (PMID: 16226238).

## Reactions
1. NADH + Dihydroxyacetone phosphate + Hydrogen Ion => NAD + Glycerol 3-phosphate; catalyst: Glycerol-3-phosphate dehydrogenase [NAD(+)], cytoplasmic (GPD1)
2. Isotetradecanoyl-CoA + Glycerol 3-phosphate => Coenzyme A + LPA(i-14:0/0:0); catalyst: Glycerol-3-phosphate acyltransferase 1, mitochondrial (GPAM)
3. LPA(i-14:0/0:0) + Anteisotridecanoyl-CoA => Coenzyme A + PA(i-14:0/a-13:0); catalyst: 1-acyl-sn-glycerol-3-phosphate acyltransferase epsilon (AGPAT5)
4. Cytidine triphosphate + PA(i-14:0/a-13:0) => CDP-DG(i-14:0/a-13:0) + Pyrophosphate; catalyst: Phosphatidate cytidylyltransferase 2 (CDS2); EC 2.7.7.41
5. CDP-DG(i-14:0/a-13:0) + Glycerol 3-phosphate => Cytidine monophosphate + PGP(i-14:0/a-13:0); catalyst: CDP-diacylglycerol--glycerol-3-phosphate 3-phosphatidyltransferase, mitochondrial (PGS1); EC 2.7.8.5
6. Water + PGP(i-14:0/a-13:0) => PG(i-14:0/a-13:0) + Phosphate; catalyst: Phosphatidylglycerophosphatase and protein-tyrosine phosphatase 1 (PTPMT1)
7. CDP-DG(a-17:0/i-18:0) + PG(i-14:0/a-13:0) => Cytidine monophosphate + CL(i-14:0/a-13:0/a-17:0/i-18:0); catalyst: Cardiolipin synthase (CRLS1)

## Linked pathways
Glycolysis via Dihydroxyacetone phosphate

## Proteins
Phosphatidate cytidylyltransferase 2 (CDS2, O95674); Cardiolipin synthase (CRLS1, Q9UJA2); CDP-diacylglycerol--glycerol-3-phosphate 3-phosphatidyltransferase, mitochondrial (PGS1, Q32NB8); Glycerol-3-phosphate acyltransferase 1, mitochondrial (GPAM, Q9HCL2); Glycerol-3-phosphate dehydrogenase [NAD(+)], cytoplasmic (GPD1, P21695); Phosphatidylglycerophosphatase and protein-tyrosine phosphatase 1 (PTPMT1, Q8WUK0); 1-acyl-sn-glycerol-3-phosphate acyltransferase epsilon (AGPAT5, Q9NUQ2)

## Metabolites
Anteisotridecanoyl-CoA; CDP-DG(a-17:0/i-18:0); CDP-DG(i-14:0/a-13:0); CL(i-14:0/a-13:0/a-17:0/i-18:0); Coenzyme A; Cytidine monophosphate; Cytidine triphosphate; Dihydroxyacetone phosphate; Glycerol 3-phosphate; Hydrogen Ion; Isotetradecanoyl-CoA; LPA(i-14:0/0:0); NAD; NADH; PA(i-14:0/a-13:0); PG(i-14:0/a-13:0); PGP(i-14:0/a-13:0); Phosphate; Pyrophosphate; Water

## References
PMID 16678169, PMID 21173190, PMID 22409430, PMID 18238778, PMID 16460752, PMID 24549054, PMID 7772607, PMID 14702039, PMID 17974005